ARGSYN-SUCC-PWY in an organism or community that the file does not name
Subsystem of Mada85 (Talon-Jost/SynCom), a genome-scale metabolic model of an organism or community that the file does not name. It holds 5 reactions and 5 genes.

1. hydrogen-carbonate:L-glutamine amido-ligase (ADP-forming, carbamate-phosphorylating), EC 6.3.5.5, 2.7.2.9
   H2O + 2 ATP + L-Glutamine + H2CO3 => Phosphate + 2 H+ + 2 ADP + L-Glutamate + Carbamoylphosphate  (cytosol)
   Genes: gnl_DSMZ_unitig_0_quiver_consensus_1835016_1831717 and gnl_DSMZ_unitig_0_quiver_consensus_1836146_1835043

2. N2-succinyl-L-ornithine:2-oxoglutarate 5-aminotransferase, EC 2.6.1.81
   2-Oxoglutarate + N2-Succinyl-L-ornithine <=> L-Glutamate + N-Succinyl-L-glutamate 5-semialdehyde  (cytosol)
   Genes: gnl_DSMZ_unitig_0_quiver_consensus_1896369_1895233

3. L-Citrulline:L-aspartate ligase (AMP-forming), EC 6.3.4.5
   ATP + L-Aspartate + Citrulline => PPi + 2 H+ + AMP + L-Argininosuccinate  (cytosol)
   Genes: gnl_DSMZ_unitig_0_quiver_consensus_1946682_1948106

4. 2-(Nomega-L-arginino)succinate arginine-lyase (fumarate-forming), EC 4.3.2.1
   L-Argininosuccinate <=> Fumarate + L-Arginine  (cytosol)
   Genes: gnl_DSMZ_unitig_0_quiver_consensus_1893723_1892323

5. rxn07456, EC 6.3.5.5, 2.7.2.9
   NH3 + 2 ATP + H2CO3 => Phosphate + 2 H+ + 2 ADP + Carbamoylphosphate  (cytosol)
   Genes: gnl_DSMZ_unitig_0_quiver_consensus_1835016_1831717 and gnl_DSMZ_unitig_0_quiver_consensus_1836146_1835043